Phosphatidylethanolamine Biosynthesis PE(14:1(9Z)/16:1(9Z)) (SMP0015089, PW015961)

Organism: Homo sapiens
Category: Metabolite Pathway / Metabolic

Summary:
Phosphatidylethanolamines (PE) are a class of phospholipids that incorporate a phosphoric acid headgroup into a diacylglycerol backbone. They are the second most abundant phospholipid in eukaryotic cell membranes, and contrary to phosphatidylcholine, it is concentrated with phosphatidylserine in the cell membrane's inner leaflet. In Homo sapiens, there exist two phosphatidylethanolamine biosynthesis pathways. In the visualization, all enzymes that are dark green in colour are membrane-localized. The first pathway synthesizes phosphatidylethanolamine from ethanolamine via the Kennedy pathway. First, the cytosol-localized enzyme choline/ethanolamine kinase catalyzes the conversion of choline into phosphocholine. Second, choline-phosphate cytidylyltransferase, localized to the endoplasmic reticulum membrane, catalyzes the conversion of phosphocholine to CDP-choline. Last, choline/ethanolaminephosphotransferase catalyzes phosphatidylcholine biosynthesis from CDP-choline. It requires either magnesium or manganese ions as cofactors. Phosphatidylethanolamine is also synthesized from phosphatidylserine at the mitochondrial inner membrane by phosphatidylserine decarboxylase. Phosphatidylserine, itself, is synthesized using a base-exchange reaction with phosphatidylcholine. This reaction is catalyzed by phosphatidylserine synthase which is located in the endoplasmic reticulum membrane.

Proteins:
Phosphatidylserine synthase 1 (PTDSS1, P48651); Phosphatidylserine decarboxylase proenzyme (PISD, Q9UG56); Ethanolamine-phosphate cytidylyltransferase (PCYT2, Q99447); Choline/ethanolaminephosphotransferase 1 (CEPT1, Q9Y6K0); Choline kinase alpha (CHKA, P35790)

Metabolites:
Adenosine diphosphate; Adenosine triphosphate; CDP-Ethanolamine; Carbon dioxide; Choline; Cytidine monophosphate; Cytidine triphosphate; DG(14:1(9Z)/16:1(9Z)/0:0); Ethanolamine; Hydrogen Ion; L-Serine; O-Phosphoethanolamine; PC(14:1(9Z)/16:1(9Z)); PE(14:1(9Z)/16:1(9Z)); PS(14:1(9Z)/16:1(9Z)); Pyrophosphate

Reactions and transport:
1. Ethanolamine + Adenosine triphosphate => Adenosine diphosphate + Hydrogen Ion + O-Phosphoethanolamine; enzyme: Choline kinase alpha (CHKA); EC 2.7.1.82
2. Cytidine triphosphate + O-Phosphoethanolamine => CDP-Ethanolamine + Pyrophosphate; enzyme: Ethanolamine-phosphate cytidylyltransferase (PCYT2); EC 2.7.7.14
3. CDP-Ethanolamine + DG(14:1(9Z)/16:1(9Z)/0:0) => Cytidine monophosphate + PE(14:1(9Z)/16:1(9Z)); enzyme: Choline/ethanolaminephosphotransferase 1 (CEPT1)
4. L-Serine + PC(14:1(9Z)/16:1(9Z)) => PS(14:1(9Z)/16:1(9Z)) + Choline; enzyme: Phosphatidylserine synthase 1 (PTDSS1); EC 2.7.8.-
5. PS(14:1(9Z)/16:1(9Z)) => PE(14:1(9Z)/16:1(9Z)) + Carbon dioxide; enzyme: Phosphatidylserine decarboxylase proenzyme (PISD)

Linked pathways:
Phosphatidylcholine Biosynthesis via PC(14:1(9Z)/16:1(9Z))

References:
PMID 22791820, PMID 10893425, PMID 19915674, PMID 1618328, PMID 16554811, PMID 15489334, PMID 9083101, PMID 14702039